Gut microbiome atlas model msp_0010: Steroid hormone biosynthesis
Organism: Bacteroides fragilis 1 (metagenomic species pangenome msp_0010)
28 reactions.
The model file names no subsystems; reactions are grouped by the subsystem or pathway that their identifiers have in BiGG, VMH, KEGG or MetaCyc, so a group may be only a fragment of its pathway.

1. 5alpha-pregnane-3,20-dione:NADP+ 5-oxidoreductase (rxn01583), EC 1.3.1.30
   NADPH + H+ + Progesterone → NADP + 5alpha-Pregnane-3,20-dione  (cytosol)

2. 3-Oxo-5beta-steroid:NADP+ delta4-oxidoreductase (rxn01588), EC 1.3.1.3, 1.3.99.6
   NADPH + H+ + Progesterone → NADP + 5beta-Pregnane-3,20-dione  (cytosol)

3. 11beta,17alpha,21-Trihydroxy-5beta-pregnane-3,20-dione:NADP+ (rxn02039), EC 1.3.1.3
   NADPH + H+ + Cortisol → NADP + 5beta-Pregnane-11beta,17alpha,21-triol-3,20-dione  (cytosol)

4. 17alpha,21-dihydroxy-5beta-pregnane-3,11,20-trione:NADP+ (rxn02070), EC 1.3.1.3
   NADP + 4,5beta-Dihydrocortisone ⇌ NADPH + H+ + Cortisone  (cytosol)

5. 3beta-Hydroxyandrost-5-en-17-one 3-sulfate sulfohydrolase (rxn02444), EC 3.1.6.2
   H2O + Dehydroepiandrosterone sulfate → Sulfate + H+ + DHA  (cytosol)

6. Cholesterol-sulfate sulfohydrolase (rxn14180), EC 3.1.6.2
   Sulfate + Cholesterol ⇌ H2O + Cholesterol sulfate  (cytosol)

7. Pregnenolone-sulfate sulfohydrolase (rxn14238), EC 3.1.6.2
   Sulfate + Pregnenolone ⇌ H2O + Pregnenolone sulfate  (cytosol)

8. Androst-5-ene-3beta,17beta-diol:NAD+ oxidoreductase (rxn02446), EC 1.1.1.51
   NADH + H+ + DHA → NAD + Androstenediol  (cytosol)

9. Androst-5-ene-3beta,17beta-diol:NADP+ oxidoreductase (rxn02447), EC 1.1.1.51
   NADPH + H+ + DHA → NADP + Androstenediol  (cytosol)

10. 11beta,21-Dihydroxy-3,20-oxo-5beta-pregnan-18-al:NADP+ (rxn02636), EC 1.3.1.3
   NADPH + H+ + Aldosterone → NADP + 11beta,21-Dihydroxy-3,20-oxo-5beta-pregnan-18-al  (cytosol)

11. Estrone 3-sulfate sulfohydrolase (rxn02798), EC 3.1.6.1
   H2O + Estrone 3-sulfate → Sulfate + H+ + Estrone  (cytosol)

12. Estradiol-17beta:NAD+ 17-oxidoreductase (rxn01692), EC 1.1.1.51, 1.1.1.62
   NADH + H+ + Estrone → NAD + Estradiol  (cytosol)

13. Estradiol-17beta:NADP+ 17-oxidoreductase (rxn01693), EC 1.1.1.51, 1.1.1.62
   NADPH + H+ + Estrone → NADP + Estradiol  (cytosol)

14. rxn03258, EC 2.1.1.6
   S-Adenosyl-L-methionine + 2-Hydroxyestrone → S-Adenosyl-homocysteine + H+ + 2-Methoxyestrone  (cytosol)

15. rxn03260, EC 2.1.1.-
   S-Adenosyl-L-methionine + 2-OH-Estradiol → S-Adenosyl-homocysteine + H+ + 2-Methoxyestradiol-17beta  (cytosol)

16. Cortolone:NAD+ oxidoreductase (rxn03301), EC 1.1.1.53
   NADH + H+ + Urocortisone → NAD + Cortolone  (cytosol)

17. Cortol:NAD+ oxidoreductase (rxn03304), EC 1.1.1.53
   NADH + H+ + Urocortisol → NAD + Cortol  (cytosol)

18. 3alpha,20alpha,21-Trihydroxy-5beta-pregnane-11-one:NAD+ (rxn03313), EC 1.1.1.53
   NADH + H+ + 5beta-Pregnane-3alpha,21-diol-11,20-dione → NAD + 3alpha,20alpha,21-Trihydroxy-5beta-pregnane-11-one  (cytosol)

19. Pregnanediol:NAD+ oxidoreductase (rxn03316), EC 1.1.1.53
   NADH + H+ + 3alpha-Hydroxy-5beta-pregnane-20-one → NAD + Diol  (cytosol)

20. 5beta-androstane-3,17-dione:NADP+ 4,5-oxidoreductase (rxn14099), EC 1.3.1.3
   NADP + 5beta-Androstane-3,17-dione ⇌ NADPH + H+ + Androstenedione  (cytosol)

21. Testosterone:NAD+ oxidoreductase (rxn01336), EC 1.1.1.51, 1.1.1.63, 1.1.1.239
   NADH + H+ + Androstenedione → NAD + Testosterone  (cytosol)

22. 5beta-dihydrotestosterone:NADP+ 4,5-oxidoreductase (rxn14291), EC 1.3.1.3
   NADP + 5beta-Dihydrotestosterone ⇌ NADPH + H+ + Testosterone  (cytosol)

23. Testosterone:NADP+ 17-oxidoreductase (rxn01338), EC 1.1.1.51, 1.1.1.64
   NADPH + H+ + Androstenedione → NADP + Testosterone  (cytosol)

24. 5alpha-Dihydrodeoxycorticosterone:NADP+ 5-oxidoreductase (rxn14322), EC 1.3.1.30
   NADPH + H+ + DOC ⇌ NADP + Allopregnane-21-ol-3,20-dione  (cytosol)

25. Estriol:NAD+ 17-oxidoreductase (rxn03200), EC 1.1.1.62
   NADH + H+ + 16alpha-Hydroxyestrone → NAD + Estriol  (cytosol)

26. Estriol:NADP+ 17-oxidoreductase (rxn03201), EC 1.1.1.62
   NADP + Estriol ⇌ NADPH + H+ + 16alpha-Hydroxyestrone  (cytosol)

27. 11beta,17beta-dihydroxy-4-androsten-3-one:NAD+ 17-oxidoreductase (rxn14007), EC 1.1.1.62
   NADH + H+ + 4-Androsten-11beta-ol-3,17-dione → NAD + 11beta-Hydroxytestosterone  (cytosol)

28. 11beta,17beta-dihydroxy-4-androsten-3-one:NADP+ 17-oxidoreductase (rxn14276), EC 1.1.1.62
   NADP + 11beta-Hydroxytestosterone ⇌ NADPH + H+ + 4-Androsten-11beta-ol-3,17-dione  (cytosol)